SRR9220554.asm1 (Gibbons-Lab/2021_microbiome_course_data): Lysine biosynthesis
Organism: an organism or community that the file does not name
3 reactions and 2 genes.
The model file names no subsystems; reactions are grouped by the subsystem or pathway that their identifiers have in BiGG, VMH, KEGG or MetaCyc, so a group may be only a fragment of its pathway.

- Acetyl-CoA + H2O + 2,3,4,5-Tetrahydrodipicolinate ⇌ CoA + N-Acetyl-L-2-amino-6-oxopimelate in the cytosol. L-2,3,4,5-tetrahydrodipicolinate N2-acetyltransferase (EC 2.3.1.-, 2.3.1.89), no gene assigned.
- L-Glutamate + N-Acetyl-L-2-amino-6-oxopimelate ⇌ 2-Oxoglutarate + N6-Acetyl-LL-2,6-diaminoheptanedioate in the cytosol. E N-acetyl-L,L-diaminopimelate aminotransferase (EC 2.6.1.-), encoded by k141_22_183.
- H2O + N6-Acetyl-LL-2,6-diaminoheptanedioate ⇌ LL-2,6-Diaminoheptanedioate + Acetate in the cytosol. N-acetyl-L,L-diaminopimelate deacetylase (EC 3.5.1.47), encoded by k141_22_242.

Genes: k141_22_183, k141_22_242